Model Exported from COBRA Toolbox (hongzhonglu/yeast_GEM_multi_omics_analysis): Riboflavin metabolism
Organism: Saccharomyces cerevisiae S288C
10 reactions and 12 genes.

1. 3,4-dihydroxy-2-butanone-4-phosphate synthase
   D-ribulose 5-phosphate -> 2-hydroxy-3-oxobutyl phosphate + formate + H+  (cytoplasm)
   Genes: RIB3 [YDR487C]

2. riboflavin synthase
   2-hydroxy-3-oxobutyl phosphate + 5-amino-6-(D-ribitylamino)uracil -> 6,7-dimethyl-8-(1-D-ribityl)lumazine + H+ + 2 H2O + phosphate  (cytoplasm)
   Genes: RIB4 [YOL143C]
   Note: model.S(601,738) curated (PR #222)

3. riboflavin synthase
   2 6,7-dimethyl-8-(1-D-ribityl)lumazine + H+ -> 5-amino-6-(D-ribitylamino)uracil + riboflavin  (cytoplasm)
   Genes: RIB5 [YBR256C]
   Note: model.S(601,739) curated (PR #222)

4. riboflavin-5-phosphate phosphohydrolase
   FMN + H2O <-> phosphate + riboflavin  (cytoplasm)
   Genes: DIA3 [YDL024C]
   Note: added after new annotation (PR #142)

5. acid phosphatase (secreted)
   FMN + H2O -> phosphate + riboflavin  (cytoplasm)
   Genes: PHO5 [YBR093C] or PHO11 [YAR071W] or PHO3 [YBR092C] or PHO12 [YHR215W]

6. FMN adenylyltransferase
   ATP + FMN + H+ -> diphosphate + FAD  (cytoplasm)
   Genes: FAD1 [YDL045C]

7. GTP cyclohydrolase II
   GTP + 3 H2O -> 2,5-diamino-4-hydroxy-6-(5-phosphoribosylamino)pyrimidine + diphosphate + formate + 2 H+  (cytoplasm)
   Genes: RIB1 [YBL033C]

8. 2,5-diamino-6-ribosylamino-4(3H)-pyrimidinone 5'-phosphate reductase (NADPH)
   2,5-diamino-4-hydroxy-6-(5-phosphoribosylamino)pyrimidine + H+ + NADPH -> 2,5-diamino-6-(5-phosphono)ribitylamino-4(3H)-pyrimidinone + NADP(+)  (cytoplasm)
   Genes: RIB7 [YBR153W]

9. 2,5-diamino-6-ribitylamino-4(3H)-pyrimidinone 5'-phosphate deaminase
   2,5-diamino-6-(5-phosphono)ribitylamino-4(3H)-pyrimidinone + H+ + H2O -> 5-amino-6-(5-phosphoribitylamino)uracil + ammonium  (cytoplasm)
   Genes: RIB2 [YOL066C]
   Note: KEGG ID curated (PR #220)

10. pyrimidine phosphatase
   5-amino-6-(5-phosphoribitylamino)uracil + H2O -> 5-amino-6-(D-ribitylamino)uracil + phosphate  (cytoplasm)

Genes: RIB2, RIB7, RIB3, PHO5, PHO11, PHO3, PHO12, FAD1, RIB1, RIB4, RIB5, DIA3